AGORA2 Staphylococcus aureus subsp aureus IS 55: Fatty acid synthesis
Organism: Staphylococcus aureus subsp aureus IS 55
124 reactions and 11 genes.

1. 2-methylpropionyl-ACPmalonyl-[acyl-carrier-protein] C-acyltransferase (decarboxylating), EC 2.3.1.41
   2-methylpropionyl-ACP,isobutyryl-ACP + H+ + Malonyl-[acyl-carrier protein] → 4-methyl-3-oxo-pentanoyl-ACP + acyl carrier protein + CO2  (cytosol)
   Genes: IS55_2688 and IS55_2689
   MetaNetX MNXR47568

2. 4-methyl-3-oxo-pentanoyl-ACPNADP+ oxidoreductase, EC 1.1.1.100
   4-methyl-3-oxo-pentanoyl-ACP + H+ + NADPH ⇌ 4-methyl-3-hydroxy-pentanoyl-ACP + NADP+  (cytosol)
   Genes: IS55_2612
   MetaNetX MNXR27684

3. 3-methylbutanoyl-ACPmalonyl-[acyl-carrier-protein] C-acyltransferase (decarboxylating), EC 2.3.1.41
   3-methylbutanoyl-ACP,isovaleryl-ACP + H+ + Malonyl-[acyl-carrier protein] → 5-methyl-3-oxo-hexanoyl-ACP + acyl carrier protein + CO2  (cytosol)
   Genes: IS55_2688 and IS55_2689
   MetaNetX MNXR47561

4. 5-methyl-3-oxo-hexanoyl-ACPNADP+ oxidoreductase, EC 1.1.1.100
   5-methyl-3-oxo-hexanoyl-ACP + H+ + NADPH ⇌ 5-methyl-3-hydroxy-hexanoyl-ACP + NADP+  (cytosol)
   Genes: IS55_2612
   MetaNetX MNXR27659

5. 5-methyl-3-hydroxy-hexanoyl-ACP hydro-lyase, EC 4.2.1.59
   5-methyl-3-hydroxy-hexanoyl-ACP → 5-methyl-trans-hex-2-enoyl-ACP + H2O  (cytosol)
   MetaNetX MNXR27660

6. 5-methyl-trans-hex-2-enoyl-ACPNAD+ oxidoreductase (A-specific), EC 1.3.1.9
   5-methyl-trans-hex-2-enoyl-ACP + H+ + NADH → 5-methyl-hexanoyl-ACP + NAD+  (cytosol)
   Genes: IS55_2660
   MetaNetX MNXR27713

7. 5-methyl-hexanoyl-ACPmalonyl-[acyl-carrier-protein] C-acyltransferase (decarboxylating), EC 2.3.1.41
   5-methyl-hexanoyl-ACP + H+ + Malonyl-[acyl-carrier protein] → 7-methyl-3-oxo-octanoyl-ACP + acyl carrier protein + CO2  (cytosol)
   Genes: IS55_2688 and IS55_2689
   MetaNetX MNXR47562

8. 7-methyl-3-oxo-octanoyl-ACPNADP+ oxidoreductase, EC 1.1.1.100
   7-methyl-3-oxo-octanoyl-ACP + H+ + NADPH ⇌ 7-methyl-3-hydroxy-octanoyl-ACP + NADP+  (cytosol)
   Genes: IS55_2612
   MetaNetX MNXR27663

9. 7-methyl-3-hydroxy-octanoyl-ACP hydro-lyase, EC 4.2.1.59
   7-methyl-3-hydroxy-octanoyl-ACP → 7-methyl-trans-oct-2-enoyl-ACP + H2O  (cytosol)
   MetaNetX MNXR27664

10. 7-methyl-trans-oct-2-enoyl-ACPNAD+ oxidoreductase (A-specific), EC 1.3.1.9
   7-methyl-trans-oct-2-enoyl-ACP + H+ + NADH → 7-methyl-octanoyl-ACP + NAD+  (cytosol)
   Genes: IS55_2660
   MetaNetX MNXR27714

11. 7-methyl-octanoyl-ACPmalonyl-[acyl-carrier-protein] C-acyltransferase (decarboxylating), EC 2.3.1.41
   7-methyl-octanoyl-ACP + H+ + Malonyl-[acyl-carrier protein] → 9-methyl-3-oxo-decanoyl-ACP + acyl carrier protein + CO2  (cytosol)
   Genes: IS55_2689 and IS55_2688
   MetaNetX MNXR47563

12. 9-methyl-3-oxo-decanoyl-ACPNADP+ oxidoreductase, EC 1.1.1.100
   9-methyl-3-oxo-decanoyl-ACP + H+ + NADPH ⇌ 9-methyl-3-hydroxy-decanoyl-ACP + NADP+  (cytosol)
   Genes: IS55_2612
   MetaNetX MNXR27667

13. 9-methyl-3-hydroxy-decanoyl-ACP hydro-lyase, EC 4.2.1.59
   9-methyl-3-hydroxy-decanoyl-ACP → 9-methyl-trans-dec-2-enoyl-ACP + H2O  (cytosol)
   MetaNetX MNXR27668

14. 9-methyl-trans-dec-2-enoyl-ACPNAD+ oxidoreductase (A-specific), EC 1.3.1.9
   9-methyl-trans-dec-2-enoyl-ACP + H+ + NADH → 9-methyl-decanoyl-ACP + NAD+  (cytosol)
   Genes: IS55_2660
   MetaNetX MNXR27715

15. 9-methyl-decanoyl-ACPmalonyl-[acyl-carrier-protein] C-acyltransferase (decarboxylating), EC 2.3.1.41
   9-methyl-decanoyl-ACP + H+ + Malonyl-[acyl-carrier protein] → 11-methyl-3-oxo-dodecanoyl-ACP + acyl carrier protein + CO2  (cytosol)
   Genes: IS55_2689 and IS55_2688
   MetaNetX MNXR47564

16. 11-methyl-3-oxo-dodecanoyl-ACPNADP+ oxidoreductase, EC 1.1.1.100
   11-methyl-3-oxo-dodecanoyl-ACP + H+ + NADPH ⇌ 11-methyl-3-hydroxy-dodecanoyl-ACP + NADP+  (cytosol)
   Genes: IS55_2612
   MetaNetX MNXR27671

17. 11-methyl-3-hydroxy-dodecanoyl-ACP hydro-lyase, EC 4.2.1.59
   11-methyl-3-hydroxy-dodecanoyl-ACP → 11-methyl-trans-dodec-2-enoyl-ACP + H2O  (cytosol)
   MetaNetX MNXR27672

18. 11-methyl-trans-dodec-2-enoyl-ACPNAD+ oxidoreductase (A-specific), EC 1.3.1.9
   11-methyl-trans-dodec-2-enoyl-ACP + H+ + NADH → 11-methyl-dodecanoyl-ACP + NAD+  (cytosol)
   Genes: IS55_2660
   MetaNetX MNXR27716

19. 11-methyl-dodecanoyl-ACPmalonyl-[acyl-carrier-protein] C-acyltransferase (decarboxylating), EC 2.3.1.41
   11-methyl-dodecanoyl-ACP + H+ + Malonyl-[acyl-carrier protein] → 13-methyl-3-oxo-tetra-decanoyl-ACP + acyl carrier protein + CO2  (cytosol)
   Genes: IS55_2688 and IS55_2689
   MetaNetX MNXR47565

20. 13-methyl-3-oxo-tetra-decanoyl-ACPNADP+ oxidoreductase, EC 1.1.1.100
   13-methyl-3-oxo-tetra-decanoyl-ACP + H+ + NADPH ⇌ 13-methyl-3-hydroxy-tetra-decanoyl-ACP + NADP+  (cytosol)
   Genes: IS55_2612
   MetaNetX MNXR27675

21. 13-methyl-3-hydroxy-tetra-decanoyl-ACP hydro-lyase, EC 4.2.1.59
   13-methyl-3-hydroxy-tetra-decanoyl-ACP → 13-methyl-trans-tetra-dec-2-enoyl-ACP + H2O  (cytosol)
   MetaNetX MNXR27676

22. 13-methyl-trans-tetra-dec-2-enoyl-ACPNAD+ oxidoreductase (A-specific), EC 1.3.1.9
   13-methyl-trans-tetra-dec-2-enoyl-ACP + H+ + NADH → 13-methyl-tetra-decanoyl-ACP + NAD+  (cytosol)
   Genes: IS55_2660
   MetaNetX MNXR27717

23. 13-methyl-tetra-decanoyl-ACPmalonyl-[acyl-carrier-protein] C-acyltransferase (decarboxylating), EC 2.3.1.41
   13-methyl-tetra-decanoyl-ACP + H+ + Malonyl-[acyl-carrier protein] → 15-methyl-3-oxo-hexa-decanoyl-ACP + acyl carrier protein + CO2  (cytosol)
   Genes: IS55_2689 and IS55_2688
   MetaNetX MNXR47566

24. 15-methyl-3-oxo-hexa-decanoyl-ACPNADP+ oxidoreductase, EC 1.1.1.100
   15-methyl-3-oxo-hexa-decanoyl-ACP + H+ + NADPH ⇌ 15-methyl-3-hydroxy-hexa-decanoyl-ACP + NADP+  (cytosol)
   Genes: IS55_2612
   MetaNetX MNXR27679

25. 15-methyl-3-hydroxy-hexa-decanoyl-ACP hydro-lyase, EC 4.2.1.59
   15-methyl-3-hydroxy-hexa-decanoyl-ACP → 15-methyl-trans-hexa-dec-2-enoyl-ACP + H2O  (cytosol)
   MetaNetX MNXR27680

26. 15-methyl-trans-hexa-dec-2-enoyl-ACPNAD+ oxidoreductase (A-specific), EC 1.3.1.9
   15-methyl-trans-hexa-dec-2-enoyl-ACP + H+ + NADH → 15-methyl-hexa-decanoyl-ACP + NAD+  (cytosol)
   Genes: IS55_2660
   MetaNetX MNXR27718

27. 4-methyl-3-oxo-hexanoyl-ACPmalonyl-[acyl-carrier-protein] C-acyltransferase (decarboxylating), EC 2.3.1.41
   2-methylbutanoyl-ACP,2-methylbutyryl-ACP + H+ + Malonyl-[acyl-carrier protein] → 4-methyl-3-oxo-hexanoyl-ACP + acyl carrier protein + CO2  (cytosol)
   Genes: IS55_2689 and IS55_2688
   MetaNetX MNXR47554

28. 4-methyl-3-oxo-hexanoyl-ACPNADP+ oxidoreductase, EC 1.1.1.100
   4-methyl-3-oxo-hexanoyl-ACP + H+ + NADPH ⇌ 4-methyl-3-hydroxy-hexanoyl-ACP + NADP+  (cytosol)
   Genes: IS55_2612
   MetaNetX MNXR27634

29. 4-methyl-3-hydroxy-hexanoyl-ACP hydro-lyase, EC 4.2.1.59
   4-methyl-3-hydroxy-hexanoyl-ACP → 4-methyl-trans-hex-2-enoyl-ACP + H2O  (cytosol)
   MetaNetX MNXR27635

30. 4-methyl-trans-hex-2-enoyl-ACPNAD+ oxidoreductase (A-specific), EC 1.3.1.9
   4-methyl-trans-hex-2-enoyl-ACP + H+ + NADH → 4-methyl-hexanoyl-ACP + NAD+  (cytosol)
   Genes: IS55_2660
   MetaNetX MNXR27707

31. 4-methyl-hexanoyl-ACPmalonyl-[acyl-carrier-protein] C-acyltransferase (decarboxylating), EC 2.3.1.41
   4-methyl-hexanoyl-ACP + H+ + Malonyl-[acyl-carrier protein] → 6-methyl-3-oxo-octanoyl-ACP + acyl carrier protein + CO2  (cytosol)
   Genes: IS55_2689 and IS55_2688
   MetaNetX MNXR47555

32. 6-methyl-3-oxo-octanoyl-ACPNADP+ oxidoreductase, EC 1.1.1.100
   6-methyl-3-oxo-octanoyl-ACP + H+ + NADPH ⇌ 6-methyl-3-hydroxy-octanoyl-ACP + NADP+  (cytosol)
   Genes: IS55_2612
   MetaNetX MNXR27638

33. 6-methyl-3-hydroxy-octanoyl-ACP hydro-lyase, EC 4.2.1.59
   6-methyl-3-hydroxy-octanoyl-ACP → 6-methyl-trans-oct-2-enoyl-ACP + H2O  (cytosol)
   MetaNetX MNXR27639

34. 6-methyl-trans-oct-2-enoyl-ACPNAD+ oxidoreductase (A-specific), EC 1.3.1.9
   6-methyl-trans-oct-2-enoyl-ACP + H+ + NADH → 6-methyl-octanoyl-ACP + NAD+  (cytosol)
   Genes: IS55_2660
   MetaNetX MNXR27708

35. 6-methyl-octanoyl-ACPmalonyl-[acyl-carrier-protein] C-acyltransferase (decarboxylating), EC 2.3.1.41
   6-methyl-octanoyl-ACP + H+ + Malonyl-[acyl-carrier protein] → 8-methyl-3-oxo-decanoyl-ACP + acyl carrier protein + CO2  (cytosol)
   Genes: IS55_2688 and IS55_2689
   MetaNetX MNXR47556

36. 8-methyl-3-oxo-decanoyl-ACPNADP+ oxidoreductase, EC 1.1.1.100
   8-methyl-3-oxo-decanoyl-ACP + H+ + NADPH ⇌ 8-methyl-3-hydroxy-decanoyl-ACP + NADP+  (cytosol)
   Genes: IS55_2612
   MetaNetX MNXR27642

37. 8-methyl-3-hydroxy-decanoyl-ACP hydro-lyase, EC 4.2.1.59
   8-methyl-3-hydroxy-decanoyl-ACP → 8-methyl-trans-dec-2-enoyl-ACP + H2O  (cytosol)
   MetaNetX MNXR27643

38. 8-methyl-trans-dec-2-enoyl-ACPNAD+ oxidoreductase (A-specific), EC 1.3.1.9
   8-methyl-trans-dec-2-enoyl-ACP + H+ + NADH → 8-methyl-decanoyl-ACP + NAD+  (cytosol)
   Genes: IS55_2660
   MetaNetX MNXR27709

39. 8-methyl-decanoyl-ACPmalonyl-[acyl-carrier-protein] C-acyltransferase (decarboxylating), EC 2.3.1.41
   8-methyl-decanoyl-ACP + H+ + Malonyl-[acyl-carrier protein] → 10-methyl-3-oxo-dodecanoyl-ACP + acyl carrier protein + CO2  (cytosol)
   Genes: IS55_2688 and IS55_2689
   MetaNetX MNXR47557

40. 10-methyl-3-oxo-dodecanoyl-ACPNADP+ oxidoreductase, EC 1.1.1.100
   10-methyl-3-oxo-dodecanoyl-ACP + H+ + NADPH ⇌ 10-methyl-3-hydroxy-dodecanoyl-ACP + NADP+  (cytosol)
   Genes: IS55_2612
   MetaNetX MNXR27646

41. 10-methyl-3-hydroxy-dodecanoyl-ACP hydro-lyase, EC 4.2.1.59
   10-methyl-3-hydroxy-dodecanoyl-ACP → 10-methyl-trans-dodec-2-enoyl-ACP + H2O  (cytosol)
   MetaNetX MNXR27647

42. 10-methyl-trans-dodec-2-enoyl-ACPNAD+ oxidoreductase (A-specific), EC 1.3.1.9
   10-methyl-trans-dodec-2-enoyl-ACP + H+ + NADH → 10-methyl-dodecanoyl-ACP + NAD+  (cytosol)
   Genes: IS55_2660
   MetaNetX MNXR27710

43. 10-methyl-dodecanoyl-ACPmalonyl-[acyl-carrier-protein] C-acyltransferase (decarboxylating), EC 2.3.1.41
   10-methyl-dodecanoyl-ACP + H+ + Malonyl-[acyl-carrier protein] → 12-methyl-3-oxo-tetra-decanoyl-ACP + acyl carrier protein + CO2  (cytosol)
   Genes: IS55_2689 and IS55_2688
   MetaNetX MNXR47558

44. 12-methyl-3-oxo-tetra-decanoyl-ACPNADP+ oxidoreductase, EC 1.1.1.100
   12-methyl-3-oxo-tetra-decanoyl-ACP + H+ + NADPH ⇌ 12-methyl-3-hydroxy-tetra-decanoyl-ACP + NADP+  (cytosol)
   Genes: IS55_2612
   MetaNetX MNXR27650

45. 12-methyl-3-hydroxy-tetra-decanoyl-ACP hydro-lyase, EC 4.2.1.59
   12-methyl-3-hydroxy-tetra-decanoyl-ACP → 12-methyl-trans-tetra-dec-2-enoyl-ACP + H2O  (cytosol)
   MetaNetX MNXR27651

46. 12-methyl-trans-tetra-dec-2-enoyl-ACPNAD+ oxidoreductase (A-specific), EC 1.3.1.9
   12-methyl-trans-tetra-dec-2-enoyl-ACP + H+ + NADH → 12-methyl-tetra-decanoyl-ACP + NAD+  (cytosol)
   Genes: IS55_2660
   MetaNetX MNXR27711

47. 12-methyl-tetra-decanoyl-ACPmalonyl-[acyl-carrier-protein] C-acyltransferase (decarboxylating), EC 2.3.1.41
   12-methyl-tetra-decanoyl-ACP + H+ + Malonyl-[acyl-carrier protein] → 14-methyl-3-oxo-hexa-decanoyl-ACP + acyl carrier protein + CO2  (cytosol)
   Genes: IS55_2688 and IS55_2689
   MetaNetX MNXR47559

48. 14-methyl-3-oxo-hexa-decanoyl-ACPNADP+ oxidoreductase, EC 1.1.1.100
   14-methyl-3-oxo-hexa-decanoyl-ACP + H+ + NADPH ⇌ 14-methyl-3-hydroxy-hexa-decanoyl-ACP + NADP+  (cytosol)
   Genes: IS55_2612
   MetaNetX MNXR27654

49. 14-methyl-3-hydroxy-hexa-decanoyl-ACP hydro-lyase, EC 4.2.1.59
   14-methyl-3-hydroxy-hexa-decanoyl-ACP → 14-methyl-trans-hexa-dec-2-enoyl-ACP + H2O  (cytosol)
   MetaNetX MNXR27655

50. 14-methyl-trans-hexa-dec-2-enoyl-ACPNAD+ oxidoreductase (A-specific), EC 1.3.1.9
   14-methyl-trans-hexa-dec-2-enoyl-ACP + H+ + NADH → 14-methyl-hexa-decanoyl-ACP + NAD+  (cytosol)
   Genes: IS55_2660
   MetaNetX MNXR27712

51. acyl-CoA dehydrogenase (octanoyl-CoA), reversed, EC 1.3.8.7, 1.3.8.8
   H+ + NADH + trans-Oct-2-enoyl-CoA → NAD+ + Octanoyl-CoA (n-C8:0CoA)  (cytosol)
   Genes: IS55_1873 or IS55_0278
   MetaNetX MNXR415

52. acyl-CoA dehydrogenase (decanoyl-CoA), reversed, EC 1.3.8.7, 1.3.8.8
   trans-Dec-2-enoyl-CoA + H+ + NADH → Decanoyl-CoA (n-C10:0CoA) + NAD+  (cytosol)
   Genes: IS55_0278 or IS55_1873
   MetaNetX MNXR417

53. acyl-CoA dehydrogenase (dodecanoyl-CoA), reversed, EC 1.3.8.7, 1.3.8.8
   trans-Dodec-2-enoyl-CoA + H+ + NADH → Dodecanoyl-CoA (n-C12:0CoA) + NAD+  (cytosol)
   Genes: IS55_1873 or IS55_0278
   MetaNetX MNXR419

54. acyl-CoA dehydrogenase (tetradecanoyl-CoA), reversed, EC 1.3.8.7, 1.3.8.8
   H+ + NADH + trans-Tetradec-2-enoyl-CoA → NAD+ + Tetradecanoyl-CoA (n-C14:0CoA)  (cytosol)
   Genes: IS55_0278 or IS55_1873
   MetaNetX MNXR421

55. acyl-CoA dehydrogenase (hexadecanoyl-CoA), irreversible, EC 1.3.8.7, 1.3.8.8
   H+ + trans-Hexadec-2-enoyl-CoA + NADH → NAD+ + Palmitoyl-CoA (n-C16:0CoA)  (cytosol)
   Genes: IS55_1873 or IS55_0278
   MetaNetX MNXR423

56. 10-methyl-trans-undec-2-enoyl-ACPNAD+ oxidoreductase (A-specific), EC 1.3.1.9
   10-methyl-trans-undec-2-enoyl-ACP + H+ + NADH → 10-methyl-undecanoyl-ACP + NAD+  (cytosol)
   Genes: IS55_2660
   MetaNetX MNXR27722

57. 10-methyl-undecanoyl-ACPmalonyl-[acyl-carrier-protein] C-acyltransferase (decarboxylating), EC 2.3.1.41
   10-methyl-undecanoyl-ACP + H+ + Malonyl-[acyl-carrier protein] → 12-methyl-3-oxo-tridecanoyl-ACP + acyl carrier protein + CO2  (cytosol)
   Genes: IS55_2688 and IS55_2689
   MetaNetX MNXR47572

58. 12-methyl-3-oxo-tridecanoyl-ACPNADP+ oxidoreductase, EC 1.1.1.100
   12-methyl-3-oxo-tridecanoyl-ACP + H+ + NADPH ⇌ 12-methyl-3-hydroxy-tridecanoyl-ACP + NADP+  (cytosol)
   Genes: IS55_2612
   MetaNetX MNXR27700

59. 12-methyl-trans-tridec-2-enoyl-ACPNAD+ oxidoreductase (A-specific), EC 1.3.1.9
   12-methyl-trans-tridec-2-enoyl-ACP + H+ + NADH → 12-methyl-tridecanoyl-ACP + NAD+  (cytosol)
   Genes: IS55_2660
   MetaNetX MNXR27723

60. 12-methyl-tridecanoyl-ACPmalonyl-[acyl-carrier-protein] C-acyltransferase (decarboxylating), EC 2.3.1.41
   12-methyl-tridecanoyl-ACP + H+ + Malonyl-[acyl-carrier protein] → 14-methyl-3-oxo-pentadecanoyl-ACP + acyl carrier protein + CO2  (cytosol)
   Genes: IS55_2689 and IS55_2688
   MetaNetX MNXR47573

61. 14-methyl-3-oxo-pentadecanoyl-ACPNADP+ oxidoreductase, EC 1.1.1.100
   14-methyl-3-oxo-pentadecanoyl-ACP + H+ + NADPH ⇌ 14-methyl-3-hydroxy-pentadecanoyl-ACP + NADP+  (cytosol)
   Genes: IS55_2612
   MetaNetX MNXR27704

62. 14-methyl-trans-pentadec-2-enoyl-ACPNAD+ oxidoreductase (A-specific), EC 1.3.1.9
   14-methyl-trans-pentadec-2-enoyl-ACP + H+ + NADH → 14-methyl-pentadecanoyl-ACP + NAD+  (cytosol)
   Genes: IS55_2660
   MetaNetX MNXR27724

63. 4-methyl-trans-pent-2-enoyl-ACPNAD+ oxidoreductase (A-specific), EC 1.3.1.9
   4-methyl-trans-pent-2-enoyl-ACP + H+ + NADH → 4-methyl-pentanoyl-ACP + NAD+  (cytosol)
   Genes: IS55_2660
   MetaNetX MNXR27719

64. 4-methyl-pentanoyl-ACPmalonyl-[acyl-carrier-protein] C-acyltransferase (decarboxylating), EC 2.3.1.41
   4-methyl-pentanoyl-ACP + H+ + Malonyl-[acyl-carrier protein] → 6-methyl-3-oxo-heptanoyl-ACP + acyl carrier protein + CO2  (cytosol)
   Genes: IS55_2688 and IS55_2689
   MetaNetX MNXR47569

65. 6-methyl-3-oxo-heptanoyl-ACPNADP+ oxidoreductase, EC 1.1.1.100
   6-methyl-3-oxo-heptanoyl-ACP + H+ + NADPH ⇌ 6-methyl-3-hydroxy-heptanoyl-ACP + NADP+  (cytosol)
   Genes: IS55_2612
   MetaNetX MNXR27688

66. 6-methyl-trans-hept-2-enoyl-ACPNAD+ oxidoreductase (A-specific), EC 1.3.1.9
   6-methyl-trans-hept-2-enoyl-ACP + H+ + NADH → 6-methyl-heptanoyl-ACP + NAD+  (cytosol)
   Genes: IS55_2660
   MetaNetX MNXR27720

67. 6-methyl-heptanoyl-ACPmalonyl-[acyl-carrier-protein] C-acyltransferase (decarboxylating), EC 2.3.1.41
   6-methyl-heptanoyl-ACP + H+ + Malonyl-[acyl-carrier protein] → 8-methyl-3-oxo-nonanoyl-ACP + acyl carrier protein + CO2  (cytosol)
   Genes: IS55_2689 and IS55_2688
   MetaNetX MNXR47570

68. 8-methyl-3-oxo-nonanoyl-ACPNADP+ oxidoreductase, EC 1.1.1.100
   8-methyl-3-oxo-nonanoyl-ACP + H+ + NADPH ⇌ 8-methyl-3-hydroxy-nonanoyl-ACP + NADP+  (cytosol)
   Genes: IS55_2612
   MetaNetX MNXR27692

69. 8-methyl-trans-non-2-enoyl-ACPNAD+ oxidoreductase (A-specific), EC 1.3.1.9
   8-methyl-trans-non-2-enoyl-ACP + H+ + NADH → 8-methyl-nonanoyl-ACP + NAD+  (cytosol)
   Genes: IS55_2660
   MetaNetX MNXR27721

70. 8-methyl-nonanoyl-ACPmalonyl-[acyl-carrier-protein] C-acyltransferase (decarboxylating), EC 2.3.1.41
   8-methyl-nonanoyl-ACP + H+ + Malonyl-[acyl-carrier protein] → 10-methyl-3-oxo-undecanoyl-ACP + acyl carrier protein + CO2  (cytosol)
   Genes: IS55_2689 and IS55_2688
   MetaNetX MNXR47571

71. 10-methyl-3-oxo-undecanoyl-ACPNADP+ oxidoreductase, EC 1.1.1.100
   10-methyl-3-oxo-undecanoyl-ACP + H+ + NADPH ⇌ 10-methyl-3-hydroxy-undecanoyl-ACP + NADP+  (cytosol)
   Genes: IS55_2612
   MetaNetX MNXR27696

72. 2-Methylprop-2-enoyl-CoA (2-Methylbut-2-enoyl-CoA), EC 4.2.1.17
   2-methylcrotonoyl-CoA(4-) + H2O ⇌ (2S,3S)-3-hydroxy-2-methylbutanoyl-CoA(4-)  (cytosol)
   Genes: IS55_0222
   MetaNetX MNXR1873

73. 3-hydroxyacyl-CoA dehydrogenase (2-Methylacetoacetyl-CoA), EC 1.1.1.35
   (2S,3S)-3-hydroxy-2-methylbutanoyl-CoA(4-) + NAD+ ⇌ 2-methylacetoacetyl-CoA(4-) + H+ + NADH  (cytosol)
   Genes: (IS55_0222 or IS55_2198) and IS55_0222
   MetaNetX MNXR2909

74. Fatty-Acid- Coenzyme A Ligase (Tetradecanoate), EC 6.2.1.3
   ATP + CoA + tetradecanoate (n-C14:0) → AMP + Diphosphate + Tetradecanoyl-CoA (n-C14:0CoA)  (cytosol)
   Genes: IS55_0220 or IS55_0274 or IS55_1382

75. C160 Fatty Acid Activation, EC 6.2.1.3
   ATP + CoA + Hexadecanoate (n-C16:0) → AMP + Palmitoyl-CoA (n-C16:0CoA) + Diphosphate  (cytosol)
   Genes: IS55_1382 or IS55_0274 or IS55_0220

76. Fatty-Acid- Coenzyme A Ligase (Hexadecenoate)
   ATP + CoA + Hexadecenoate (n-C16:1) ⇌ AMP + Hexadecenoyl-CoA (n-C16:1CoA) + Diphosphate  (cytosol)
   Genes: IS55_0220 or IS55_0274 or IS55_1382
   MetaNetX MNXR99156

77. C180 Fatty Acid Activation, EC 6.2.1.3
   ATP + CoA + octadecanoate (n-C18:0) → AMP + Diphosphate + Stearoyl-CoA (n-C18:0CoA)  (cytosol)
   Genes: IS55_0220 or IS55_0274 or IS55_1382

78. C181 Fatty Acid Activation, EC 6.2.1.3
   ATP + CoA + octadecenoate (n-C18:1) → AMP + Octadecenoyl-CoA (n-C18:1CoA) + Diphosphate  (cytosol)
   Genes: IS55_0274 or IS55_0220 or IS55_1382

79. fatty-acid--CoA ligase (ANTEISO15), EC 6.2.1.3
   ATP + CoA + Fatty acid (Anteiso-C15:0) ⇌ fa4coa,Anteiso-C15:0 CoA Anteisopentadecanoyl-CoA + AMP + Diphosphate  (cytosol)
   Genes: IS55_1382 or IS55_0220 or IS55_0274
   MetaNetX MNXR27602

80. fatty-acid--CoA ligase (ANTEISO17), EC 6.2.1.3
   ATP + CoA + Fatty acid (Anteiso-C17:0) ⇌ fa12coa,Anteiso-C17:0 CoA Anteisoheptadecanoyl-CoA + AMP + Diphosphate  (cytosol)
   Genes: IS55_0274 or IS55_0220 or IS55_1382
   MetaNetX MNXR27605

81. fatty-acid--CoA ligase (ISO14), EC 6.2.1.3
   ATP + CoA + Fatty acid (Iso-C14:0) ⇌ AMP + fa1coa,Iso-C14:0 CoA Isotetradecanoyl-CoA + Diphosphate  (cytosol)
   Genes: IS55_1382 or IS55_0274 or IS55_0220
   MetaNetX MNXR27601

82. fatty-acid--CoA ligase (ISO15), EC 6.2.1.3
   ATP + CoA + Fatty acid (Iso-C15:0) ⇌ AMP + fa3coa,Iso-C15:0 CoA Isopentadecanoyl-CoA + Diphosphate  (cytosol)
   Genes: IS55_0274 or IS55_0220 or IS55_1382
   MetaNetX MNXR27603

83. fatty-acid--CoA ligase (ISO16), EC 6.2.1.3
   ATP + CoA + Fatty acid (iso-C16:0) ⇌ AMP + fa6coa,Iso-C16:0 CoA Isohexadecanoyl-CoA + Diphosphate  (cytosol)
   Genes: IS55_0220 or IS55_0274 or IS55_1382
   MetaNetX MNXR27604

84. fatty-acid--CoA ligase (ISO17), EC 6.2.1.3
   ATP + CoA + Fatty acid (Iso-C17:0) ⇌ AMP + fa11coa, Iso-C17:0 CoA Isoheptadecanoyl-CoA + Diphosphate  (cytosol)
   Genes: IS55_1382 or IS55_0220 or IS55_0274
   MetaNetX MNXR27606

85. 3-hydroxyacyl-CoA dehydrogenase (acetoacetyl-CoA), EC 1.1.1.35
   Acetoacetyl-CoA + H+ + NADH ⇌ (S)-3-hydroxybutanoyl-CoA(4-) + NAD+  (cytosol)
   Genes: (IS55_2198 or IS55_0222) and IS55_0222
   MetaNetX MNXR2899

86. 3-hydroxyacyl-CoA dehydrogenase (3-oxohexanoyl-CoA), EC 1.1.1.35
   3-Oxohexanoyl-CoA + H+ + NADH ⇌ (S)-3-Hydroxyhexanoyl-CoA + NAD+  (cytosol)
   Genes: (IS55_2198 or IS55_0222) and IS55_0222
   MetaNetX MNXR2901

87. 3-hydroxyacyl-CoA dehydrogenase (3-oxooctanoyl-CoA), EC 1.1.1.35
   3-Oxooctanoyl-CoA + H+ + NADH ⇌ (S)-3-Hydroxyoctanoyl-CoA + NAD+  (cytosol)
   Genes: IS55_0222 and (IS55_0222 or IS55_2198)
   MetaNetX MNXR2902

88. 3-hydroxyacyl-CoA dehydrogenase (3-oxodecanoyl-CoA), EC 1.1.1.35
   3-Oxodecanoyl-CoA + H+ + NADH ⇌ (S)-3-Hydroxydecanoyl-CoA + NAD+  (cytosol)
   Genes: IS55_0222 and (IS55_0222 or IS55_2198)
   MetaNetX MNXR2903

89. 3-hydroxyacyl-CoA dehydrogenase (3-oxododecanoyl-CoA), EC 1.1.1.35
   3-Oxododecanoyl-CoA + H+ + NADH ⇌ (S)-3-Hydroxydodecanoyl-CoA + NAD+  (cytosol)
   Genes: (IS55_2198 or IS55_0222) and IS55_0222
   MetaNetX MNXR2904

90. 3-hydroxyacyl-CoA dehydrogenase (3-oxotetradecanoyl-CoA), EC 1.1.1.35
   3-Oxotetradecanoyl-CoA + H+ + NADH ⇌ (S)-3-Hydroxytetradecanoyl-CoA + NAD+  (cytosol)
   Genes: (IS55_0222 or IS55_2198) and IS55_0222
   MetaNetX MNXR2905

91. 3-hydroxyacyl-CoA dehydrogenase (3-oxohexadecanoyl-CoA), EC 1.1.1.35
   3-oxopalmitoyl-CoA(4-) + H+ + NADH ⇌ (S)-3-Hydroxyhexadecanoyl-CoA + NAD+  (cytosol)
   Genes: IS55_0222 and (IS55_0222 or IS55_2198)
   MetaNetX MNXR2906

92. 3-hydroxyadipyl-CoA dehydrogenase (NADH), EC 1.1.1.35
   (3S)-3-Hydroxyadipyl-CoA + NAD+ → H+ + NADH + 3-Oxoadipyl-CoA  (cytosol)
   Genes: IS55_0222 and (IS55_0222 or IS55_2198)
   MetaNetX MNXR60328

93. beta-ketoacyl-ACP synthase, EC 2.3.1.41
   Acetyl-ACP + H+ + Malonyl-[acyl-carrier protein] → acyl carrier protein + Acetoacetyl-ACP + CO2  (cytosol)
   Genes: IS55_2689 and IS55_2688
   MetaNetX MNXR83172

94. 3-oxoacyl-[acyl-carrier-protein] reductase (n-C4:0), EC 1.1.1.100
   Acetoacetyl-ACP + H+ + NADPH ⇌ (3R)-3-Hydroxyacyl-[acyl-carrier protein] + NADP+  (cytosol)
   Genes: IS55_2612
   MetaNetX MNXR74285

95. 3-hydroxyacyl-[acyl-carrier-protein] dehydratase (n-C4:0), EC 4.2.1.59
   (3R)-3-Hydroxyacyl-[acyl-carrier protein] → But-2-enoyl-[acyl-carrier protein] + H2O  (cytosol)
   MetaNetX MNXR71008

96. enoyl-[acyl-carrier-protein] reductase (NADH) (n-C4:0), EC 1.3.1.9
   But-2-enoyl-[acyl-carrier protein] + H+ + NADH → Butyryl-ACP (n-C4:0ACP) + NAD+  (cytosol)
   Genes: IS55_2660

97. 3-oxoacyl-[acyl-carrier-protein] synthase (n-C6:0), EC 2.3.1.41
   Butyryl-ACP (n-C4:0ACP) + H+ + Malonyl-[acyl-carrier protein] → 3-Oxohexanoyl-[acyl-carrier protein] + acyl carrier protein + CO2  (cytosol)
   Genes: IS55_2688 and IS55_2689
   MetaNetX MNXR81385

98. 3-oxoacyl-[acyl-carrier-protein] reductase (n-C6:0), EC 1.1.1.100
   3-Oxohexanoyl-[acyl-carrier protein] + H+ + NADPH ⇌ (R)-3-Hydroxyhexanoyl-[acyl-carrier protein] + NADP+  (cytosol)
   Genes: IS55_2612
   MetaNetX MNXR68190

99. 3-hydroxyacyl-[acyl-carrier-protein] dehydratase (n-C6:0), EC 4.2.1.59
   (R)-3-Hydroxyhexanoyl-[acyl-carrier protein] → H2O + trans-Hex-2-enoyl-[acyl-carrier protein]  (cytosol)
   MetaNetX MNXR68177

100. enoyl-[acyl-carrier-protein] reductase (NADH) (n-C6:0), EC 1.3.1.9
   H+ + NADH + trans-Hex-2-enoyl-[acyl-carrier protein] → Hexanoyl-ACP (n-C6:0ACP) + NAD+  (cytosol)
   Genes: IS55_2660
   MetaNetX MNXR68780

101. 3-oxoacyl-[acyl-carrier-protein] synthase (n-C8:0), EC 2.3.1.41
   H+ + Hexanoyl-ACP (n-C6:0ACP) + Malonyl-[acyl-carrier protein] → 3-Oxooctanoyl-[acyl-carrier protein] + acyl carrier protein + CO2  (cytosol)
   Genes: IS55_2689 and IS55_2688
   MetaNetX MNXR81386

102. 3-oxoacyl-[acyl-carrier-protein] reductase (n-C8:0), EC 1.1.1.100
   3-Oxooctanoyl-[acyl-carrier protein] + H+ + NADPH ⇌ (R)-3-Hydroxyoctanoyl-[acyl-carrier protein] + NADP+  (cytosol)
   Genes: IS55_2612
   MetaNetX MNXR68191

103. 3-hydroxyacyl-[acyl-carrier-protein] dehydratase (n-C8:0), EC 4.2.1.59
   (R)-3-Hydroxyoctanoyl-[acyl-carrier protein] → H2O + trans-Oct-2-enoyl-[acyl-carrier protein]  (cytosol)
   MetaNetX MNXR68178

104. enoyl-[acyl-carrier-protein] reductase (NADH) (n-C8:0), EC 1.3.1.9
   H+ + NADH + trans-Oct-2-enoyl-[acyl-carrier protein] → NAD+ + Octanoyl-ACP (n-C8:0ACP)  (cytosol)
   Genes: IS55_2660
   MetaNetX MNXR68782

105. 3-oxoacyl-[acyl-carrier-protein] synthase (n-C10:0), EC 2.3.1.41
   H+ + Malonyl-[acyl-carrier protein] + Octanoyl-ACP (n-C8:0ACP) → 3-Oxodecanoyl-[acyl-carrier protein] + acyl carrier protein + CO2  (cytosol)
   Genes: IS55_2688 and IS55_2689
   MetaNetX MNXR81380

106. 3-oxoacyl-[acyl-carrier-protein] reductase (n-C10:0), EC 1.1.1.100
   3-Oxodecanoyl-[acyl-carrier protein] + H+ + NADPH ⇌ (R)-3-Hydroxydecanoyl-[acyl-carrier protein] + NADP+  (cytosol)
   Genes: IS55_2612
   MetaNetX MNXR68183

107. 3-hydroxyacyl-[acyl-carrier-protein] dehydratase (n-C10:0), EC 4.2.1.59
   (R)-3-Hydroxydecanoyl-[acyl-carrier protein] → H2O + trans-Dec-2-enoyl-[acyl-carrier protein]  (cytosol)
   MetaNetX MNXR68167

108. enoyl-[acyl-carrier-protein] reductase (NADH) (n-C10:0), EC 1.3.1.9
   H+ + NADH + trans-Dec-2-enoyl-[acyl-carrier protein] → Decanoyl-ACP (n-C10:0ACP) + NAD+  (cytosol)
   Genes: IS55_2660
   MetaNetX MNXR68768

109. 3-oxoacyl-[acyl-carrier-protein] synthase (n-C12:0), EC 2.3.1.41
   Decanoyl-ACP (n-C10:0ACP) + H+ + Malonyl-[acyl-carrier protein] → 3-Oxododecanoyl-[acyl-carrier protein] + acyl carrier protein + CO2  (cytosol)
   Genes: IS55_2688 and IS55_2689
   MetaNetX MNXR81381

110. 3-oxoacyl-[acyl-carrier-protein] reductase (n-C12:0), EC 1.1.1.100
   3-Oxododecanoyl-[acyl-carrier protein] + H+ + NADPH ⇌ (R)-3-Hydroxydodecanoyl-[acyl-carrier protein] + NADP+  (cytosol)
   Genes: IS55_2612
   MetaNetX MNXR68184

111. 3-hydroxyacyl-[acyl-carrier-protein] dehydratase (n-C12:0), EC 4.2.1.59
   (R)-3-Hydroxydodecanoyl-[acyl-carrier protein] → H2O + trans-Dodec-2-enoyl-[acyl-carrier protein]  (cytosol)
   MetaNetX MNXR68168

112. enoyl-[acyl-carrier-protein] reductase (NADH) (n-C12:0), EC 1.3.1.9
   H+ + NADH + trans-Dodec-2-enoyl-[acyl-carrier protein] → Dodecanoyl-ACP (n-C12:0ACP) + NAD+  (cytosol)
   Genes: IS55_2660
   MetaNetX MNXR68770

113. 3-oxoacyl-[acyl-carrier-protein] synthase (n-C14:0), EC 2.3.1.41
   Dodecanoyl-ACP (n-C12:0ACP) + H+ + Malonyl-[acyl-carrier protein] → 3-Oxotetradecanoyl-[acyl-carrier protein] + acyl carrier protein + CO2  (cytosol)
   Genes: IS55_2688 and IS55_2689
   MetaNetX MNXR81382

114. 3-oxoacyl-[acyl-carrier-protein] reductase (n-C14:0), EC 1.1.1.100
   3-Oxotetradecanoyl-[acyl-carrier protein] + H+ + NADPH ⇌ (R)-3-Hydroxytetradecanoyl-[acyl-carrier protein] + NADP+  (cytosol)
   Genes: IS55_2612
   MetaNetX MNXR68185

115. 3-hydroxyacyl-[acyl-carrier-protein] dehydratase (n-C14:0), EC 4.2.1.59
   (R)-3-Hydroxytetradecanoyl-[acyl-carrier protein] → H2O + trans-Tetradec-2-enoyl-[acyl-carrier protein]  (cytosol)
   MetaNetX MNXR68170

116. enoyl-[acyl-carrier-protein] reductase (NADH) (n-C14:0), EC 1.3.1.9
   H+ + NADH + trans-Tetradec-2-enoyl-[acyl-carrier protein] → Myristoyl-ACP (n-C14:0ACP) + NAD+  (cytosol)
   Genes: IS55_2660
   MetaNetX MNXR68773

117. 3-oxoacyl-[acyl-carrier-protein] synthase (n-C16:0), EC 2.3.1.41
   H+ + Malonyl-[acyl-carrier protein] + Myristoyl-ACP (n-C14:0ACP) → 3-Oxohexadecanoyl-[acyl-carrier protein] + acyl carrier protein + CO2  (cytosol)
   Genes: IS55_2688 and IS55_2689
   MetaNetX MNXR81383

118. 3-oxoacyl-[acyl-carrier-protein] reductase (n-C16:0), EC 1.1.1.100
   3-Oxohexadecanoyl-[acyl-carrier protein] + H+ + NADPH ⇌ R-3-hydroxypalmitoyl-[acyl-carrier protein] + NADP+  (cytosol)
   Genes: IS55_2612
   MetaNetX MNXR68186

119. 3-hydroxyacyl-[acyl-carrier-protein] dehydratase (n-C16:0), EC 4.2.1.59
   R-3-hydroxypalmitoyl-[acyl-carrier protein] → H2O + trans-Hexadec-2-enoyl-[acyl-carrier protein]  (cytosol)
   MetaNetX MNXR68172

120. enoyl-[acyl-carrier-protein] reductase (NADH) (n-C16:0), EC 1.3.1.9
   H+ + NADH + trans-Hexadec-2-enoyl-[acyl-carrier protein] → NAD+ + Palmitoyl-ACP (n-C16:0ACP)  (cytosol)
   Genes: IS55_2660
   MetaNetX MNXR74372

121. 3-oxoacyl-[acyl-carrier-protein] synthase (n-C18:0), EC 2.3.1.41
   H+ + Malonyl-[acyl-carrier protein] + Palmitoyl-ACP (n-C16:0ACP) → 3-Oxooctadecanoyl-[acyl-carrier protein] + acyl carrier protein + CO2  (cytosol)
   Genes: IS55_2689 and IS55_2688
   MetaNetX MNXR79893

122. 3-oxoacyl-[acyl-carrier-protein] reductase (n-C18:0), EC 1.1.1.100
   3-Oxooctadecanoyl-[acyl-carrier protein] + H+ + NADPH ⇌ (R)-3-Hydroxyoctadecanoyl-[acyl-carrier protein] + NADP+  (cytosol)
   Genes: IS55_2612
   MetaNetX MNXR27735

123. 3-hydroxyacyl-[acyl-carrier-protein] dehydratase (n-C18:0), EC 4.2.1.59
   (R)-3-Hydroxyoctadecanoyl-[acyl-carrier protein] → H2O + trans-octadec-2-enoyl-[acyl-carrier protein]  (cytosol)
   MetaNetX MNXR27736

124. enoyl-[acyl-carrier-protein] reductase (NADH) (n-C18:0), EC 1.3.1.9
   H+ + NADH + trans-octadec-2-enoyl-[acyl-carrier protein] → NAD+ + Octadecanoyl-ACP (n-C18:0ACP)  (cytosol)
   Genes: IS55_2660
   MetaNetX MNXR27738